One subsystem of SRR9220596.asm1 (Gibbons-Lab/2021_microbiome_course_data), a genome-scale metabolic model of an organism or community that the file does not name: 8 reactions and 8 genes.
The model file names no subsystems; reactions are grouped by the subsystem or pathway that their identifiers have in BiGG, VMH, KEGG or MetaCyc, so a group may be only a fragment of its pathway.

1. Anthranilate synthase 2, EC 4.1.3.27
   Chorismate + Ammonium => Anthranilate + H2O + H+ + Pyruvate  (cytosol)
   Genes: k141_138_163 or k141_162_135 or (k141_138_163 and k141_162_135) or (k141_162_135 and k141_162_136)

2. Prephenate transaminase
   L-Glutamate + H+ + Prephenate <=> L-Arogenate + 2-Oxoglutarate  (cytosol)
   Genes: k141_46_50

3. L-Arogenate hydro-lyase, EC 4.2.1.51, 4.2.1.91
   L-Arogenate => CO2 + H2O + L-Phenylalanine  (cytosol)
   Genes: k141_186_6

4. Phenylalanine racemase
   L-Phenylalanine <=> D-phenylalanine + 2 H+  (cytosol)

5. Quinate dehydrogenase  pyrroloquinoline quinone, EC 1.1.5.8, 1.1.99.25
   Pyrroloquinoline-quinone + Quinate <=> 3-Dehydroquinate + Reduced pyrroloquinoline-quinone  (cytosol)
   Genes: k141_175_1

6. Quinate dehydrogenase  NADP
   NADP+ + Quinate <=> 3-Dehydroquinate + H+ + NADPH  (cytosol)
   Genes: k141_362_45

7. QSDH
   Pyrroloquinoline-quinone + Shikimate <=> 3-Dehydroshikimate + Reduced pyrroloquinoline-quinone  (cytosol)
   Genes: k141_175_1

8. SKDH_1
   3-Dehydroshikimate + H+ + NADH => NAD+ + Shikimate  (cytosol)
   Genes: k141_0_98

Subsystem: Phenylalanine, tyrosine and tryptophan biosynthesis